# Phosphonate and phosphinate metabolism - Serratia sp. NGAS9
KEGG pathway sern00440
Organism: Serratia sp. NGAS9 (Prokaryotes > Bacteria > Enterobacteria > Serratia)
Genes are placed on KEGG's reference pathway by orthology. The organism may not use every step.
Only part of this genome's gene assignments is listed here.
Class: Metabolism > Metabolism of other amino acids

Natural products containing carbon-phosphorous bonds, so-called C-P compounds, are derivatives of phosphonate and phosphinate with substitution of alkyl group for hydrogen of phosphorus-hydrogen bonds. C-P compounds have been found in many organisms, but only protists and bacteria, mostly Actinobacteria, have biosynthetic capacity. A common reaction in the biosynthetic pathway is C-P bond forming reaction from phosphoenolpyruvate (PEP) to phosphonopyruvate (PnPy) catalyzed by PEP phosphomutase. 2-Aminoethylphosphonate (AEP) is the most abundant C-P compound in the natural world. AEP derivatives include phosphonoprotein, phosphonoglycan, and phosphonolipid. Other known C-P compounds are bioactive substances used in medicine (antibiotics) and agriculture (herbicide) such as fosfomycin, FR-33289, rhizocticin, and bialaphos.

Reactions:
  Methylphosphonate => alpha-D-Ribose 1-methylphosphonate 5-triphosphate. ATP + Methylphosphonate <=> alpha-D-Ribose 1-methylphosphonate 5-triphosphate + Adenine (R10185, EC 2.7.8.37). Catalysed by alpha-D-ribose 1-methylphosphonate 5-triphosphate synthase subunit PhnL: phnL (GUC32_02225); alpha-D-ribose 1-methylphosphonate 5-triphosphate synthase subunit PhnH: phnH (GUC32_02245); alpha-D-ribose 1-methylphosphonate 5-triphosphate synthase subunit PhnG: phnG (GUC32_02250).
  alpha-D-Ribose 1-methylphosphonate 5-triphosphate => alpha-D-Ribose 1-methylphosphonate 5-phosphate. alpha-D-Ribose 1-methylphosphonate 5-triphosphate + H2O <=> alpha-D-Ribose 1-methylphosphonate 5-phosphate + Diphosphate (R10186, EC 3.6.1.63). Catalysed by alpha-D-ribose 1-methylphosphonate 5-triphosphate diphosphatase: phnM (GUC32_02220).
  alpha-D-Ribose 1,2-cyclic phosphate 5-phosphate => D-Ribose 1,5-bisphosphate. alpha-D-Ribose 1,2-cyclic phosphate 5-phosphate + H2O <=> D-Ribose 1,5-bisphosphate (R10205, EC 3.1.4.55). Catalysed by phosphoribosyl 1,2-cyclic phosphate phosphodiesterase: phnP (GUC32_02205).
  2-Aminoethylphosphonate => Phosphonoacetaldehyde. 2-Aminoethylphosphonate + Pyruvate <=> Phosphonoacetaldehyde + L-Alanine (R04152, EC 2.6.1.37). Catalysed by 2-aminoethylphosphonate-pyruvate transaminase: phnW (GUC32_10415).
